One subsystem of allComparisonData (diCenzo-GC/Tn-Core), a genome-scale metabolic model of an organism or community that the file does not name: 9 reactions and 11 genes.
The model file names no subsystems; reactions are grouped by the subsystem or pathway that their identifiers have in BiGG, VMH, KEGG or MetaCyc, so a group may be only a fragment of its pathway.

reaction | equation | compartment | EC | gene rule | PMID
L-Tyrosine:2-oxoglutarate aminotransferase | 2-Oxoglutarate + L-Tyrosine <-> L-Glutamate + p-hydroxyphenylpyruvate | cytosol | 2.6.1.1, 2.6.1.5, 2.6.1.57 | smc00385 | -
rxn03397_c0 | S-Adenosyl-L-methionine + 2-Octaprenyl-6-methoxy-1,4-benzoquinone -> H+ + S-Adenosyl-homocysteine + 2-Octaprenyl-3-methyl-6-methoxy-1,4-benzoquinone | cytosol | 2.1.1.201 | smc01155 | -
2-Octaprenyl-3-methyl-6-methoxy-1,4-benzoquinone ,NADPH2:oxygen | NADPH + O2 + 2-Octaprenyl-3-methyl-6-methoxy-1,4-benzoquinone -> H2O + NADP + 2-Octaprenyl-3-methyl-5-hydroxy-6-methoxy-1,4-benzoquinone | cytosol | 1.14.13.- | unknown gene | -
3-demethylubiquinone-9 3-o-methyltransferase | S-Adenosyl-L-methionine + 2-Octaprenyl-3-methyl-5-hydroxy-6-methoxy-1,4-benzoquinone -> Ubiquinone-8 + S-Adenosyl-homocysteine | cytosol | 2.1.1.64 | smc02440 | -
chorismate pyruvate-lyase (4-hydroxybenzoate-forming) | Chorismate -> Pyruvate + 4-Hydroxybenzoate | cytosol | 4.1.3.40 | unknown gene | -
Hydroxybenzoate octaprenyltransferase | 4-Hydroxybenzoate + Farnesylfarnesylgeraniol -> PPi + 3-Octaprenyl-4-hydroxybenzoate | cytosol | 2.5.1.-, 2.5.1.39 | smc00988 | -
Octaprenyl-hydroxybenzoate decarboxylase | H+ + 3-Octaprenyl-4-hydroxybenzoate -> CO2 + 2-Octaprenylphenol | cytosol | 4.1.1.- | (sma2219 or smb20135 or sma1285) or (smb20136 or sma2217 or sma1288) | -
rxn03394 | H+ + NADPH + O2 + 2-Octaprenylphenol -> H2O + NADP + 2-Octaprenyl-6-hydroxyphenol | cytosol | 1.14.13.- | smc01156 | -
2-octaprenyl-6-hydroxyphenol methylase | S-Adenosyl-L-methionine + 2-Octaprenyl-6-hydroxyphenol -> H+ + S-Adenosyl-homocysteine + 2-Octaprenyl-6-methoxyphenol | cytosol | 2.1.1.222 | smc02440 | -

Genes: smc00385, smc01155, sma2219, smb20135, sma1285, smb20136, sma2217, sma1288, smc01156, smc00988, smc02440

Subsystem: Ubiquinone and other terpenoid-quinone biosynthesis